One subsystem of S98_minglc_871_04-11-2021 (andreas-wagner-uzh/community-assembly-2022), a genome-scale metabolic model of an organism or community that the file does not name: 3 reactions.
The model file names no subsystems; reactions are grouped by the subsystem or pathway that their identifiers have in BiGG, VMH, KEGG or MetaCyc, so a group may be only a fragment of its pathway.

- L-Aspartate → D-Aspartate in the cytosol. L-Aspartate racemase, no gene assigned.
- H2O + O2 + D-Aspartate → NH3 + H2O2 + Oxaloacetate in the cytosol. D-Aspartate:oxygen oxidoreductase (deaminating), no gene assigned.
- H2O + L-Glutamine → NH3 + L-Glutamate in the cytosol. L-Glutamine amidohydrolase, no gene assigned.

Subsystem: Alanine, aspartate and glutamate metabolism